8-amino-7-oxononanoate biosynthesis I in an organism or community that the file does not name
Subsystem of output_orthofinder_from_IAI1 (PaulineGHG/aucomana), a genome-scale metabolic model of an organism or community that the file does not name. It holds 11 reactions and 10 genes.

- S-adenosyl-L-methionine + a malonyl-[acp] => a malonyl-[acp] methyl ester + S-adenosyl-L-homocysteine in the cytosol. putative methltransferase, enzyme of biotin synthesis, encoded by EC042_0860.
- a malonyl-[acp] methyl ester + a malonyl-[acp] + H+ => a 3-oxoglutaryl-[acp] methyl ester + CO2 + a soluble [acyl-carrier protein] in the cytosol. 3-oxo-glutaryl-[acp] methyl ester synthase, encoded by (EC042_1165) or (EC042_1161) or (EC042_2564).
- a 3-oxoglutaryl-[acp] methyl ester + NADPH + H+ => a (3R)-3-hydroxyglutaryl-[acp] methyl ester + NADP+ in the cytosol. 3-oxo-glutaryl-[acp] methyl ester reductase, encoded by EC042_1163.
- a (3R)-3-hydroxyglutaryl-[acp] methyl ester => a (2E)-enoylglutaryl-[acp] methyl ester + H2O in the cytosol. beta-hydroxydecanoyl thioester dehydrase, encoded by EC042_1039.
- a (2E)-enoylglutaryl-[acp] methyl ester + NADH + H+ => NAD+ + a glutaryl-[acp] methyl ester in the cytosol. enoyl-[acyl-carrier-protein] reductase, NADH-dependent, encoded by EC042_1414.
- a glutaryl-[acp] methyl ester + a malonyl-[acp] + H+ => a 3-oxopimeloyl-[acp] methyl ester + CO2 + a soluble [acyl-carrier protein] in the cytosol. 3-oxoacyl-[acyl-carrier-protein] synthase II, encoded by (EC042_1165) or (EC042_1161) or (EC042_2564).
- a 3-oxopimeloyl-[acp] methyl ester + NADPH + H+ => a (3R)-3-hydroxypimeloyl-[acp] methyl ester + NADP+ in the cytosol. 3-oxoacyl-[acyl-carrier-protein] reductase, encoded by EC042_1163.
- a (3R)-3-hydroxypimeloyl-[acp] methyl ester => a (2E)-enoylpimeloyl-[acp] methyl ester + H2O in the cytosol. beta-hydroxydecanoyl thioester dehydrase, encoded by EC042_1039.
- a (2E)-enoylpimeloyl-[acp] methyl ester + NADH + H+ => a pimeloyl-[acp] methyl ester + NAD+ in the cytosol. enoyl-[acyl-carrier-protein] reductase, NADH-dependent, encoded by EC042_1414.
- a pimeloyl-[acp] methyl ester + H2O => a pimeloyl-[acp] + methanol + H+ in the cytosol. carboxylesterase of pimeloyl-CoA synthesis, encoded by EC042_3673.
- a pimeloyl-[acp] + L-alanine + H+ => (8S)-8-amino-7-oxononanoate + CO2 + a soluble [acyl-carrier protein] in the cytosol. Putative 8-amino-7-oxononanoate synthase, encoded by (EC042_0859) or (EC042_3268).